One subsystem of Path2Models BMID000000141061, a genome-scale metabolic model of Chlamydia trachomatis serovar A (strain HAR-13 / ATCC VR-571B): 14 reactions and 10 genes.
The model assigns no subsystems; reactions are grouped by the KEGG pathway of their KEGG reaction, so a group may be only a fragment of its pathway. Arrows are two-way because the pipeline did not curate directions.

1. R07600, EC 1.2.4.4
   H(+) + [Dihydrolipoyllysine-residue (2-methylpropanoyl)transferase] S-(2-methylpropanoyl)dihydrolipoyllysine + Thiamine diphosphate <-> 2-Methyl-1-hydroxypropyl-TPP + Enzyme N6-(lipoyl)lysine  (intracellular)
   Genes: CTA_0369

2. R07599, EC 1.2.4.4
   2 H(+) + 3-methyl-2-oxobutanoate + Thiamine diphosphate <-> CO(2) + 2-Methyl-1-hydroxypropyl-TPP  (intracellular)
   Genes: CTA_0369

3. R07603, EC 1.2.4.4
   2 H(+) + (S)-3-methyl-2-oxovalerate + Thiamine diphosphate <-> CO(2) + 2-Methyl-1-hydroxybutyl-TPP  (intracellular)
   Genes: CTA_0369 or CTA_0607

4. R07604, EC 1.2.4.4
   H(+) + [Dihydrolipoyllysine-residue (2-methylpropanoyl)transferase] S-(2-methylbutanoyl)dihydrolipoyllysine + Thiamine diphosphate <-> 2-Methyl-1-hydroxybutyl-TPP + Enzyme N6-(lipoyl)lysine  (intracellular)
   Genes: CTA_0369 or CTA_0607

5. enzyme N6-(dihydrolipoyl)lysine:NAD+ oxidoreductase, EC 1.8.1.4
   H(+) + NADH(2-) + Enzyme N6-(lipoyl)lysine <-> dihydrolipoylprotein + NAD(+)  (intracellular)
   Genes: CTA_0607 or CTA_0058 or CTA_0059 or CTA_0435 or CTA_0369 or CTA_0267 or CTA_0268 or CTA_0269

6. (S)-2-methylbutanoyl-CoA:enzyme N6-(dihydrolipoyl)lysine S-(2-methylbutanoyl)transferase, EC 2.3.1.168
   dihydrolipoylprotein + 2-methylbutanoyl-CoA <-> CoA + [Dihydrolipoyllysine-residue (2-methylpropanoyl)transferase] S-(2-methylbutanoyl)dihydrolipoyllysine  (intracellular)
   Genes: CTA_0369 or CTA_0607

7. (3R)-beta-leucine:NAD+ oxidoreductase(deaminating), EC 1.4.1.9
   H2O + (3R)-beta-leucine zwitterion + NAD(+) <-> H(+) + NADH(2-) + NH4(+) + 3-oxo-4-methylpentanoate  (intracellular)
   Genes: CTA_0843

8. L-leucine:NAD+ oxidoreductase (deaminating), EC 1.4.1.9
   H(+) + NADH(2-) + NH4(+) + 4-methyl-2-oxopentanoate <-> L-leucine zwitterion + H2O + NAD(+)  (intracellular)
   Genes: CTA_0843 or MetaCyc_GJU4_822_MONOMER

9. L-Leucine:2-oxoglutarate aminotransferase, EC 2.6.1.42, 2.6.1.6, 2.6.1.67
   4-methyl-2-oxopentanoate + L-glutamate <-> L-leucine zwitterion + 2-oxoglutarate  (intracellular)
   Genes: CTA_0843

10. L-Valine:2-oxoglutarate aminotransferase, EC 2.6.1.42, 2.6.1.6
   3-methyl-2-oxobutanoate + L-glutamate <-> L-valine zwitterion + 2-oxoglutarate  (intracellular)
   Genes: CTA_0843

11. L-Isoleucine:2-oxoglutarate aminotransferase, EC 2.6.1.42, 2.6.1.67
   2-oxoglutarate + L-isoleucine zwitterion <-> (S)-3-methyl-2-oxovalerate + L-glutamate  (intracellular)
   Genes: CTA_0843

12. L-Valine:NAD+ oxidoreductase(deaminating), EC 1.4.1.23, 1.4.1.9
   H(+) + NADH(2-) + NH4(+) + 3-methyl-2-oxobutanoate <-> L-valine zwitterion + H2O + NAD(+)  (intracellular)
   Genes: CTA_0843

13. R07602, EC 1.2.4.4
   H(+) + [Dihydrolipoyllysine-residue (2-methylpropanoyl)transferase] S-(3-methylbutanoyl)dihydrolipoyllysine + Thiamine diphosphate <-> 3-Methyl-1-hydroxybutyl-TPP + Enzyme N6-(lipoyl)lysine  (intracellular)
   Genes: CTA_0369

14. R07601, EC 1.2.4.4
   2 H(+) + 4-methyl-2-oxopentanoate + Thiamine diphosphate <-> CO(2) + 3-Methyl-1-hydroxybutyl-TPP  (intracellular)
   Genes: CTA_0369

Genes: CTA_0607, CTA_0058, CTA_0059, CTA_0435, CTA_0369, CTA_0267, CTA_0268, CTA_0269, CTA_0843, MetaCyc_GJU4_822_MONOMER

Subsystem: Valine, leucine and isoleucine degradation